Methane metabolism in Latilactobacillus curvatus
Subsystem of Latilactobacillus_curvatus_ELA214388__testmultiplegenomes.RAST.fbamodel (TheMEMOLab/SalmonMicrobialGenomeAtlas_SMGA), a genome-scale metabolic model of Latilactobacillus curvatus. It holds 4 reactions and 3 genes.
The model file names no subsystems; reactions are grouped by the subsystem or pathway that their identifiers have in BiGG, VMH, KEGG or MetaCyc, so a group may be only a fragment of its pathway.

reaction | equation | compartment | EC | gene rule | PMID
S-(hydroxymethyl)glutathione synthase | GSH + Formaldehyde <-> S-(Hydroxymethyl)glutathione | cytosol_0 | 4.4.1.22 | unknown gene | -
ATP:D-fructose-6-phosphate 1-phosphotransferase | ATP + D-fructose-6-phosphate -> ADP + H+ + D-fructose-1,6-bisphosphate | cytosol_0 | 2.7.1.11 | Latilactobacillus_curvatus_ELA214388__testmultiplegenomes.RAST.CDS.781 | -
D-Fructose-1,6-bisphosphate 1-phosphohydrolase | H2O + D-fructose-1,6-bisphosphate -> Phosphate + D-fructose-6-phosphate | cytosol_0 | 3.1.3.11 | Latilactobacillus_curvatus_ELA214388__testmultiplegenomes.RAST.CDS.1865 | -
D fructose 1 6 bisphosphate D glyceraldehyde 3 phosphate lyase glycerone phosphate forming | D-fructose-1,6-bisphosphate <-> Glycerone-phosphate + Glyceraldehyde3-phosphate | cytosol_0 | 4.1.2.13 | Latilactobacillus_curvatus_ELA214388__testmultiplegenomes.RAST.CDS.80 | -